EMBL GEMs Alistipes senegalensis JC50: Lipids
Organism: Alistipes senegalensis JC50
4 reactions and 3 genes.
The model file names no subsystems; reactions are grouped by the subsystem or pathway that their identifiers have in BiGG, VMH, KEGG or MetaCyc, so a group may be only a fragment of its pathway.

reaction | equation | compartment | EC | gene rule | PMID
Acetyl CoA C acyltransferase  decanoyl CoA | Acetyl-CoA + Decanoyl CoA <=> 3-Oxododecanoyl-CoA + CoA | cytosol | 2.3.1.16 | - | -
Acyl CoA dehydrogenase  2 methylbutnoyl CoA | O2 + 2 2-Methylbutanoyl-CoA => 2 H2O + 2 Trans-2-Methylbut-2-enoyl-CoA | cytosol | 1.3.99.2 | - | -
Acyl CoA dehydrogenase  decanoyl CoA | NAD+ + Decanoyl CoA <=> Trans-Dec-2-enoyl-CoA + H+ + NADH | cytosol | 1.1.1, 1.3.99.3 | WP_026076486.1 | -
B-ketoacyl synthetase (n-C14:0) | Acetyl-CoA + 17 H+ + 6 Malonyl-CoA + 12 NADPH => 6 CO2 + 7 CoA + 5 H2O + 12 NADP+ + Tetradecanoate (n-C14:0) | cytosol | 2.3.1.41 | WP_019151097.1 and EXC72_RS10640 [WP_026076663_1] | -